One subsystem of 193567.3 (emmamglass/PATHGENN), a genome-scale metabolic model of Streptococcus pyogenes SSI-1: 24 reactions and 30 genes.
The model file names no subsystems; reactions are grouped by the subsystem or pathway that their identifiers have in BiGG, VMH, KEGG or MetaCyc, so a group may be only a fragment of its pathway.
The model names genes by KEGG entries, such as spy:SPy_1151. These are probably homologs, not this organism's own genes.

1. (S)-Lactate:NAD+ oxidoreductase, EC 1.1.1.27
   L-Lactate + NAD <=> NADH + Pyruvate + H+  (cytosol)
   Genes: spy:SPy_1151

2. pyruvate dehydrogenase E1 component alpha subunit, EC 1.2.4.1, 2.2.1.6, 4.1.1.1
   TPP + Pyruvate + H+ => 2-Hydroxyethyl-ThPP + CO2  (cytosol)
   Genes: spm:spyM18_1009 or spz:M5005_Spy0752

3. 2-(alpha-Hydroxyethyl)thiamine diphosphate:lipoamide, EC 1.2.4.1
   Lipoamide + 2-Hydroxyethyl-ThPP <=> TPP + S-Acetyldihydrolipoamide  (cytosol)
   Genes: spm:spyM18_1009 or spz:M5005_Spy0752

4. DIHYDLIPACETRANS-RXN, EC 2.3.1.12
   Acetyl-CoA + Dihydrolipoamide <=> CoA + S-Acetyldihydrolipoamide  (cytosol)
   Genes: spg:SpyM3_0663

5. ATP:pyruvate 2-O-phosphotransferase, EC 2.7.1.40
   ADP + Phosphoenolpyruvate + H+ <=> ATP + Pyruvate  (cytosol)
   Genes: spg:SpyM3_0912

6. ALCOHOL-DEHYDROG-RXN, EC 1.1.1.1, 1.1.1.71
   Ethanol + NAD <=> Acetaldehyde + NADH + H+  (cytosol)
   Genes: std:SPPN_10495 or spg:SpyM3_0036 or spg:SpyM3_0037

7. Phosphoglucomutase, EC 5.4.2.2, 5.4.2.5
   Glucose-1-phosphate <=> D-glucose-6-phosphate  (cytosol)
   Genes: salx:SALLE_v1c03860 or spg:SpyM3_0864

8. Glucose-6-Phosphate Isomerase, EC 5.1.3.15, 5.3.1.9
   D-glucose-6-phosphate <=> beta-D-Glucose 6-phosphate  (cytosol)
   Genes: spg:SpyM3_0156 or eri:EEI45_01100

9. Glucokinase, EC 2.7.1.1, 2.7.1.2
   ATP + beta-D-Glucose <=> ADP + H+ + beta-D-Glucose 6-phosphate  (cytosol)
   Genes: ljo:LJ_0195 or pnr:AT302_01195 or myl:C3E77_01360 or spy:SPy_1529 or fmo:C4N19_01680

10. Salicin 6-phosphate glucohydrolase, EC 3.2.1.86
   Salicin-6P + H2O <=> Saligenin + beta-D-Glucose 6-phosphate  (cytosol)
   Genes: spg:SpyM3_0405 or spg:SpyM3_1007

11. Arbutin 6-phosphate glucohydrolase, EC 3.2.1.86
   Arbutin-6P + H2O <=> Quinol + beta-D-Glucose 6-phosphate  (cytosol)
   Genes: spg:SpyM3_0405 or spg:SpyM3_1007

12. Glucose-6-Phosphate Isomerase, EC 5.3.1.9
   beta-D-Glucose 6-phosphate <=> D-fructose-6-phosphate  (cytosol)
   Genes: spg:SpyM3_0156 or eri:EEI45_01100

13. ATP:alpha-D-glucose 6-phosphotransferase, EC 2.7.1.1, 2.7.1.2
   ATP + ALPHA-D-GLUCOSE <=> ADP + H+ + 6-O-phosphonato-alpha-D-glucopyranose  (cytosol)
   Genes: ljo:LJ_0195 or pnr:AT302_01195 or myl:C3E77_01360 or spy:SPy_1529 or fmo:C4N19_01680

14. RXN-6182, EC 5.3.1.9
   6-O-phosphonato-alpha-D-glucopyranose <=> 6-O-phosphonato-beta-D-fructofuranose  (cytosol)
   Genes: spg:SpyM3_0156 or eri:EEI45_01100

15. 6-phosphofructokinase, EC 2.7.1.11
   ATP + 6-O-phosphonato-beta-D-fructofuranose <=> ADP + H+ + 1,6-di-O-phosphonato-beta-D-fructofuranose  (cytosol)
   Genes: spg:SpyM3_0913

16. 1,6-Diphosphofructose aldolase, EC 4.1.2.13
   1,6-di-O-phosphonato-beta-D-fructofuranose <=> Glycerone-phosphate + Glyceraldehyde3-phosphate  (cytosol)
   Genes: spg:SpyM3_1630

17. Triosephosphate Isomerase, EC 5.3.1.1
   Glyceraldehyde3-phosphate <=> Glycerone-phosphate  (cytosol)
   Genes: spy:SPy_0613

18. D-glyceraldehyde 3-phosphate:NADP+ oxidoreductase, EC 1.2.1.9
   H2O + NADP + Glyceraldehyde3-phosphate <=> NADPH + 2 H+ + 3-Phosphoglycerate  (cytosol)
   Genes: spb:M28_Spy1112

19. 3-PGK, EC 2.7.2.3
   3-Phosphoglycerate + ATP <=> 1,3-Bisphospho-D-glycerate + ADP  (cytosol)
   Genes: dsd:GD606_04755 or spg:SpyM3_1624

20. 3-phosphoglyceraldehyde dehydrogenase, EC 1.2.1.12, 1.2.1.59
   NAD + Phosphate + Glyceraldehyde3-phosphate <=> NADH + H+ + 1,3-Bisphospho-D-glycerate  (cytosol)
   Genes: spg:SpyM3_0201

21. 2-Phospho-D-glycerate 2,3-phosphomutase, EC 5.4.2.1, 5.4.2.11, 5.4.2.12
   3-Phosphoglycerate <=> 2-Phospho-D-glycerate  (cytosol)
   Genes: spy:SPy_1429

22. 14-3-2-protein, EC 4.2.1.11
   2-Phospho-D-glycerate <=> H2O + Phosphoenolpyruvate  (cytosol)
   Genes: spy:SPy_0731

23. Enzyme N6-(Dihydrolipoyl)Lysine:Nad+ Oxidoreductase; Dihydrolipoyl Dehydrogenase, EC 1.8.1.4
   Dihydrolipoamide-E + NAD <=> Enzyme N6-(lipoyl)lysine + NADH + H+  (cytosol)
   Genes: spg:SpyM3_0664

24. Aldose 1-epimerase, EC 5.1.3.3
   D-Glucose <=> beta-D-Glucose  (cytosol)
   Genes: ssv:SSU98_0443

Genes: spm:spyM18_1009, spz:M5005_Spy0752, spy:SPy_1151, std:SPPN_10495, spg:SpyM3_0036, spg:SpyM3_0037, spg:SpyM3_1630, salx:SALLE_v1c03860, spg:SpyM3_0864, dsd:GD606_04755, spg:SpyM3_1624, ljo:LJ_0195, pnr:AT302_01195, myl:C3E77_01360, spy:SPy_1529, fmo:C4N19_01680, spy:SPy_0731, spg:SpyM3_0405, spg:SpyM3_1007, spg:SpyM3_0664, spg:SpyM3_0156, eri:EEI45_01100, spy:SPy_1429, spg:SpyM3_0913, spg:SpyM3_0912, spb:M28_Spy1112, spg:SpyM3_0663, spg:SpyM3_0201, spy:SPy_0613, ssv:SSU98_0443

Subsystem: Glycolysis / Gluconeogenesis